One subsystem of NFructModel (HelgeMonsson/MasterThesis), a genome-scale metabolic model of Escherichia coli str. K-12 substr. MG1655: 276 reactions and 9 genes (part 1 of 2).
The model file names no subsystems; reactions are grouped by the subsystem or pathway that their identifiers have in BiGG, VMH, KEGG or MetaCyc, so a group may be only a fragment of its pathway.

reaction | equation | compartment | EC | gene rule | PMID
(R)-Propane-1,2-diol transport via diffusion (extracellular to periplasm) | (R)-Propane-1,2-diol [extracellular space] <-> (R)-Propane-1,2-diol [periplasm] | several | - | phoE [b0241] or ompF [b0929] or ompN [b1377] or ompC [b2215] | -
(S)-Propane-1,2-diol transport via diffusion (extracellular to periplasm) | (S)-Propane-1,2-diol [extracellular space] <-> (S)-Propane-1,2-diol [periplasm] | several | - | phoE [b0241] or ompF [b0929] or ompN [b1377] or ompC [b2215] | -
23cAMP transport via diffusion (extracellular to periplasm) | 2',3'-Cyclic AMP [extracellular space] <-> 2',3'-Cyclic AMP [periplasm] | several | - | phoE [b0241] or ompF [b0929] or ompN [b1377] or ompC [b2215] | -
23cCMP transport via diffusion (extracellular to periplasm) | 2',3'-Cyclic CMP [extracellular space] <-> 2',3'-Cyclic CMP [periplasm] | several | - | phoE [b0241] or ompF [b0929] or ompN [b1377] or ompC [b2215] | -
23cGMP transport via diffusion (extracellular to periplasm) | 2',3'-Cyclic GMP [extracellular space] <-> 2',3'-Cyclic GMP [periplasm] | several | - | phoE [b0241] or ompF [b0929] or ompN [b1377] or ompC [b2215] | -
23cUMP transport via diffusion (extracellular to periplasm) | 2',3'-Cyclic UMP [extracellular space] <-> 2',3'-Cyclic UMP [periplasm] | several | - | phoE [b0241] or ompF [b0929] or ompN [b1377] or ompC [b2215] | -
2,3-diaminopropionate transport via diffusion | 2,3-diaminopropionate [extracellular space] <-> 2,3-diaminopropionate [periplasm] | several | - | phoE [b0241] or ompF [b0929] or ompN [b1377] or ompC [b2215] | -
Meso-2,6-Diaminoheptanedioate transport via diffusion (extracellular to periplasm) | Meso-2,6-Diaminoheptanedioate [extracellular space] <-> Meso-2,6-Diaminoheptanedioate [periplasm] | several | - | phoE [b0241] or ompF [b0929] or ompN [b1377] or ompC [b2215] | -
Dihydroxyphenylacetaldehyde transport via diffusion (extracellular to periplasm) | 3,4-Dihydroxyphenylacetaldehyde [extracellular space] <-> 3,4-Dihydroxyphenylacetaldehyde [periplasm] | several | - | phoE [b0241] or ompF [b0929] or ompN [b1377] or ompC [b2215] | -
3AMP transport via diffusion (extracellular to periplasm) | 3 AMP [extracellular space] <-> 3 AMP [periplasm] | several | - | phoE [b0241] or ompF [b0929] or ompN [b1377] or ompC [b2215] | -
3CMP transport via diffusion (extracellular to periplasm) | 3 CMP [extracellular space] <-> 3 CMP [periplasm] | several | - | phoE [b0241] or ompF [b0929] or ompN [b1377] or ompC [b2215] | -
3GMP transport via diffusion (extracellular to periplasm) | Guanosine 3 phosphate [extracellular space] <-> Guanosine 3 phosphate [periplasm] | several | - | phoE [b0241] or ompF [b0929] or ompN [b1377] or ompC [b2215] | -
3-hydroxypropionate transport via diffusion (extracellular to periplasm) | 3-Hydroxypropanoate [extracellular space] <-> 3-Hydroxypropanoate [periplasm] | several | - | ompN [b1377] or ompF [b0929] or ompC [b2215] or phoE [b0241] | -
LalaDgluMdap (tripeptide) transport via diffusion (extracellular to periplasm) | L-alanine-D-glutamate-meso-2,6-diaminoheptanedioate [extracellular space] <-> L-alanine-D-glutamate-meso-2,6-diaminoheptanedioate [periplasm] | several | - | phoE [b0241] or ompF [b0929] or ompN [b1377] or ompC [b2215] | -
3UMP transport via diffusion (extracellular to periplasm) | 3 UMP [extracellular space] <-> 3 UMP [periplasm] | several | - | phoE [b0241] or ompF [b0929] or ompN [b1377] or ompC [b2215] | -
4-hydroxyphenylacetaldehyde transport via diffusion (extracellular to periplasm) | 4-Hydroxyphenylacetaldehyde [extracellular space] <-> 4-Hydroxyphenylacetaldehyde [periplasm] | several | - | phoE [b0241] or ompF [b0929] or ompN [b1377] or ompC [b2215] | -
LalaDgluMdapDala (pentapeptide) transport via diffusion (extracellular to periplasm) | L-alanine-D-glutamate-meso-2,6-diaminoheptanedioate-D-alanine [extracellular space] <-> L-alanine-D-glutamate-meso-2,6-diaminoheptanedioate-D-alanine [periplasm] | several | - | phoE [b0241] or ompF [b0929] or ompN [b1377] or ompC [b2215] | -
5-Dehydro-D-gluconate transport via diffusion (extracellular to periplasm) | 5-Dehydro-D-gluconate [extracellular space] <-> 5-Dehydro-D-gluconate [periplasm] | several | - | ompN [b1377] or phoE [b0241] or ompF [b0929] or ompC [b2215] | -
5-Methylthio-D-ribose transport via proton diffusion (extracellular to periplasm) | 5-Methylthio-D-ribose [extracellular space] <-> 5-Methylthio-D-ribose [periplasm] | several | - | ompN [b1377] or ompF [b0929] or ompC [b2215] or phoE [b0241] | -
4-aminobutyrate transport via diffusion (extracellular to periplasm) | 4-Aminobutanoate [extracellular space] <-> 4-Aminobutanoate [periplasm] | several | - | phoE [b0241] or ompF [b0929] or ompN [b1377] or ompC [b2215] | -
Acetoacetate transport via diffusion (extracellular to periplasm) | Acetoacetate [extracellular space] <-> Acetoacetate [periplasm] | several | - | phoE [b0241] or ompF [b0929] or ompN [b1377] or ompC [b2215] | -
Acetaldehyde transport via diffusion (extracellular to periplasm) | Acetaldehyde [extracellular space] <-> Acetaldehyde [periplasm] | several | - | phoE [b0241] or ompF [b0929] or ompN [b1377] or ompC [b2215] | -
N-acetyl-D-galactosamine 1-phosphate transport via diffusion (extracellular to periplasm) | N-Acetyl-D-galactosamine 1-phosphate [extracellular space] <-> N-Acetyl-D-galactosamine 1-phosphate [periplasm] | several | - | phoE [b0241] or ompF [b0929] or ompN [b1377] or ompC [b2215] | -
N-acetyl-D-galactosamine transport via diffusion (extracellular to periplasm) | N-Acetyl-D-galactosamine [extracellular space] <-> N-Acetyl-D-galactosamine [periplasm] | several | - | phoE [b0241] or ompF [b0929] or ompN [b1377] or ompC [b2215] | -
N-acetyl-D-glucosamine 1-phosphate transport via diffusion (extracellular to periplasm) | N-Acetyl-D-glucosamine 1-phosphate [extracellular space] <-> N-Acetyl-D-glucosamine 1-phosphate [periplasm] | several | - | phoE [b0241] or ompF [b0929] or ompN [b1377] or ompC [b2215] | -
N-Acetyl-D-glucosamine transport via diffusion (extracellular to periplasm) | N-Acetyl-D-glucosamine [extracellular space] <-> N-Acetyl-D-glucosamine [periplasm] | several | - | phoE [b0241] or ompF [b0929] or ompN [b1377] or ompC [b2215] | -
N-acetyl-D-mannosamine transport via diffusion (extracellular to periplasm) | N-Acetyl-D-mannosamine [extracellular space] <-> N-Acetyl-D-mannosamine [periplasm] | several | - | ompC [b2215] or phoE [b0241] or ompF [b0929] or ompN [b1377] | -
N-acetylmuramate transport via diffusion (extracellular to periplasm) | N-Acetylmuramate [extracellular space] -> N-Acetylmuramate [periplasm] | several | - | phoE [b0241] or ompF [b0929] or ompN [b1377] or ompC [b2215] | -
O-Acetyl-L-serine transport via diffusion (extracellular to periplasm) | O-Acetyl-L-serine [extracellular space] <-> O-Acetyl-L-serine [periplasm] | several | - | ompN [b1377] or ompC [b2215] or phoE [b0241] or ompF [b0929] | -
Acetate transport via diffusion (extracellular to periplasm) | Acetate [extracellular space] <-> Acetate [periplasm] | several | - | phoE [b0241] or ompF [b0929] or ompN [b1377] or ompC [b2215] | -
Adenine transport via diffusion (extracellular to periplasm) | Adenine [extracellular space] <-> Adenine [periplasm] | several | - | phoE [b0241] or ompF [b0929] or ompN [b1377] or ompC [b2215] | -
Agmatine transport via diffusion (extracellular to periplasm) | Agmatine [extracellular space] <-> Agmatine [periplasm] | several | - | phoE [b0241] or ompF [b0929] or ompN [b1377] or ompC [b2215] | -
Alpha-ketoglutarate transport via diffusion (extracellular to periplasm) | 2-Oxoglutarate [extracellular space] <-> 2-Oxoglutarate [periplasm] | several | - | phoE [b0241] or ompF [b0929] or ompN [b1377] or ompC [b2215] | -
D-alanyl-D-alanine (DalaDala) transport via diffusion (extracellular to periplasm) | D-Alanyl-D-alanine [extracellular space] <-> D-Alanyl-D-alanine [periplasm] | several | - | phoE [b0241] or ompF [b0929] or ompN [b1377] or ompC [b2215] | -
L-alanine transport via diffusion (extracellular to periplasm) | L-Alanine [extracellular space] <-> L-Alanine [periplasm] | several | - | phoE [b0241] or ompN [b1377] or ompC [b2215] or ompF [b0929] | -
Allantoin transport via diffusion (extracellular to periplasm) | Allantoin [extracellular space] <-> Allantoin [periplasm] | several | - | phoE [b0241] or ompF [b0929] or ompN [b1377] or ompC [b2215] | -
Allose transport via diffusion (extracellular to periplasm) | D-Allose [extracellular space] <-> D-Allose [periplasm] | several | - | ompF [b0929] or phoE [b0241] or ompN [b1377] or ompC [b2215] | -
AMP transport via diffusion (extracellular to periplasm) | AMP [extracellular space] <-> AMP [periplasm] | several | - | ompC [b2215] or phoE [b0241] or ompF [b0929] or ompN [b1377] | -
GlcNAc-anhMurNAc transport via diffusion (extracellular to periplasm) | N-Acetyl-D-glucosamine(anhydrous)N-Acetylmuramic acid [extracellular space] <-> N-Acetyl-D-glucosamine(anhydrous)N-Acetylmuramic acid [periplasm] | several | - | phoE [b0241] or ompF [b0929] or ompN [b1377] or ompC [b2215] | -
Arbutin transport via diffusion (extracellular to periplasm) | Arbutin [extracellular space] -> Arbutin [periplasm] | several | - | ompC [b2215] or ompF [b0929] or ompN [b1377] or phoE [b0241] | -
L-arabinose transport via diffusion (extracellular to periplasm) | L-Arabinose [extracellular space] <-> L-Arabinose [periplasm] | several | - | phoE [b0241] or ompF [b0929] or ompN [b1377] or ompC [b2215] | -
L-arginine transport via diffusion (extracellular to periplasm) | L-Arginine [extracellular space] <-> L-Arginine [periplasm] | several | - | phoE [b0241] or ompF [b0929] or ompN [b1377] or ompC [b2215] | -
L-ascorbate transport via diffusion (extracellular to periplasm) | L-Ascorbate [extracellular space] <-> L-Ascorbate [periplasm] | several | - | phoE [b0241] or ompF [b0929] or ompN [b1377] or ompC [b2215] | -
L-asparagine transport via diffusion (extracellular to periplasm) | L-Asparagine [extracellular space] <-> L-Asparagine [periplasm] | several | - | phoE [b0241] or ompF [b0929] or ompN [b1377] or ompC [b2215] | -
Arsenite transport via diffusion (extracellular to periplasm) | Arsenite [extracellular space] <-> Arsenite [periplasm] | several | - | phoE [b0241] or ompF [b0929] or ompN [b1377] or ompC [b2215] | -
L-aspartate transport via diffusion (extracellular to periplasm) | L-Aspartate [extracellular space] <-> L-Aspartate [periplasm] | several | - | phoE [b0241] or ompF [b0929] or ompN [b1377] or ompC [b2215] | -
Beta-alanine transport via diffusion (extracellular to periplasm) | Beta-Alanine [extracellular space] <-> Beta-Alanine [periplasm] | several | - | phoE [b0241] or ompF [b0929] or ompN [b1377] or ompC [b2215] | -
Biotin transport via diffusion (extracellular to periplasm) | Biotin [extracellular space] <-> Biotin [periplasm] | several | - | ompC [b2215] or ompN [b1377] or phoE [b0241] or ompF [b0929] | -
Butanesulfonate transport via diffusion (extracellular to periplasm) | Butanesulfonate [extracellular space] <-> Butanesulfonate [periplasm] | several | - | phoE [b0241] or ompF [b0929] or ompN [b1377] or ompC [b2215] | -
Butyrate transport via diffusion (extracellular to periplasm) | Butyrate (n-C4:0) [extracellular space] <-> Butyrate (n-C4:0) [periplasm] | several | - | phoE [b0241] or ompF [b0929] or ompN [b1377] or ompC [b2215] | -
Calcium (Ca+2) transport via diffusion (extracellular to periplasm) | Calcium [extracellular space] <-> Calcium [periplasm] | several | 3.6.3.8 | phoE [b0241] or ompF [b0929] or ompN [b1377] or ompC [b2215] | -
Cadmium (Cd+2) transport via diffusion (extracellular to periplasm) | Cadmium [extracellular space] <-> Cadmium [periplasm] | several | - | phoE [b0241] or ompF [b0929] or ompN [b1377] or ompC [b2215] | -
L-Cysteinylglycine transport via diffusion (extracellular to periplasm) | Cys Gly [extracellular space] <-> Cys Gly [periplasm] | several | - | phoE [b0241] or ompF [b0929] or ompN [b1377] or ompC [b2215] | -
Choline transport via diffusion (extracellular to periplasm) | Choline [extracellular space] <-> Choline [periplasm] | several | - | phoE [b0241] or ompF [b0929] or ompN [b1377] or ompC [b2215] | -
Chitobiose transport via diffusion (extracellular to periplasm) | N,N'-diacetylchitobiose [extracellular space] <-> N,N'-diacetylchitobiose [periplasm] | several | - | ompC [b2215] or ompF [b0929] or ompN [b1377] or phoE [b0241] or chiP [b0681] | -
Citrate transport via diffusion (extracellular to periplasm) | Citrate [extracellular space] <-> Citrate [periplasm] | several | - | phoE [b0241] or ompF [b0929] or ompN [b1377] or ompC [b2215] | -
Cellobiose transport transport via diffusion extracellular to periplasm | Cellobiose [extracellular space] <-> Cellobiose [periplasm] | several | - | phoE [b0241] or ompN [b1377] or ompF [b0929] or ompC [b2215] | -
Chloride (Cl-1) transport via diffusion (extracellular to periplasm) | Chloride [extracellular space] <-> Chloride [periplasm] | several | - | phoE [b0241] or ompF [b0929] or ompN [b1377] or ompC [b2215] | -
CMP transport via diffusion (extracellular to periplasm) | CMP [extracellular space] <-> CMP [periplasm] | several | - | phoE [b0241] or ompF [b0929] or ompN [b1377] or ompC [b2215] | -
Chloramphenicol transport via diffusion (extracellular to periplasm) | Chloramphenicol [extracellular space] <-> Chloramphenicol [periplasm] | several | - | ompC [b2215] or ompF [b0929] or ompN [b1377] or phoE [b0241] | -
CO2 transport via diffusion (extracellular to periplasm) | CO2 [extracellular space] <-> CO2 [periplasm] | several | - | phoE [b0241] or ompF [b0929] or ompN [b1377] or ompC [b2215] | -
Cobalt (Co+2) transport via diffusion (extracellular to periplasm) | Co2+ [extracellular space] <-> Co2+ [periplasm] | several | - | phoE [b0241] or ompF [b0929] or ompN [b1377] or ompC [b2215] | -
D-carnitine transport via diffusion (extracellular to periplasm) | D-Carnitine [extracellular space] <-> D-Carnitine [periplasm] | several | - | ompN [b1377] or ompC [b2215] or phoE [b0241] or ompF [b0929] | -
L-carnitine transport via diffusion (extracellular to periplasm) | L-Carnitine [extracellular space] <-> L-Carnitine [periplasm] | several | - | phoE [b0241] or ompF [b0929] or ompN [b1377] or ompC [b2215] | -
Cytosine transport via diffusion (extracellular to periplasm) | Cytosine [extracellular space] <-> Cytosine [periplasm] | several | - | phoE [b0241] or ompF [b0929] or ompN [b1377] or ompC [b2215] | -
Copper (Cu+2) transport via diffusion (extracellular to periplasm) | Copper [extracellular space] <-> Copper [periplasm] | several | - | ompN [b1377] or ompC [b2215] or phoE [b0241] or ompF [b0929] | -
Copper (Cu+1) transport via diffusion (extracellular to periplasm) | Cu+ [extracellular space] <-> Cu+ [periplasm] | several | - | phoE [b0241] or ompF [b0929] or ompN [b1377] or ompC [b2215] | -
Cyanide transport via diffusion (extracellular to periplasm) | Hydrogen cyanide [extracellular space] <-> Hydrogen cyanide [periplasm] | several | - | phoE [b0241] or ompF [b0929] or ompN [b1377] or ompC [b2215] | -
Cyanate transport via diffusion (extracellular to periplasm) | Cyanate [extracellular space] <-> Cyanate [periplasm] | several | - | ompC [b2215] or phoE [b0241] or ompF [b0929] or ompN [b1377] | -
D-cysteine transport via diffusion (extracellular to periplasm) | D-Cysteine [extracellular space] <-> D-Cysteine [periplasm] | several | - | phoE [b0241] or ompF [b0929] or ompN [b1377] or ompC [b2215] | -
L cystine transport via diffusion extracellular to periplasm | L Cystine [extracellular space] <-> L Cystine [periplasm] | several | - | ompF [b0929] or phoE [b0241] or ompN [b1377] or ompC [b2215] | -
L-cysteine transport via diffusion (extracellular to periplasm) | L-Cysteine [extracellular space] <-> L-Cysteine [periplasm] | several | - | phoE [b0241] or ompF [b0929] or ompN [b1377] or ompC [b2215] | -
Cytidine transport via diffusion (extracellular to periplasm) | Cytidine [extracellular space] <-> Cytidine [periplasm] | several | - | phoE [b0241] or ompF [b0929] or ompN [b1377] or ompC [b2215] | -
D-Alanine transport via diffusion (extracellular to periplasm) | D-Alanine [extracellular space] <-> D-Alanine [periplasm] | several | - | phoE [b0241] or ompF [b0929] or ompN [b1377] or ompC [b2215] | -
DAMP transport via diffusion (extracellular to periplasm) | DAMP [extracellular space] <-> DAMP [periplasm] | several | - | phoE [b0241] or ompF [b0929] or ompN [b1377] or ompC [b2215] | -
1,5-Diaminopentane transport via diffusion (extracellular to periplasm) | 1,5-Diaminopentane [extracellular space] <-> 1,5-Diaminopentane [periplasm] | several | - | phoE [b0241] or ompF [b0929] or ompN [b1377] or ompC [b2215] | -
Decanoate transport via diffusion (extracellular to periplasm) | Decanoate (n-C10:0) [extracellular space] <-> Decanoate (n-C10:0) [periplasm] | several | - | phoE [b0241] or ompF [b0929] or ompN [b1377] or ompC [b2215] | -
DCMP transport via diffusion (extracellular to periplasm) | DCMP [extracellular space] <-> DCMP [periplasm] | several | - | phoE [b0241] or ompF [b0929] or ompN [b1377] or ompC [b2215] | -
2-dehydro-3-deoxy-D-gluconate transport via diffusion (extracellular to periplasm) | 2-Dehydro-3-deoxy-D-gluconate [extracellular space] <-> 2-Dehydro-3-deoxy-D-gluconate [periplasm] | several | - | phoE [b0241] or ompF [b0929] or ompN [b1377] or ompC [b2215] | -
DGMP transport via diffusion (extracellular to periplasm) | DGMP [extracellular space] <-> DGMP [periplasm] | several | - | phoE [b0241] or ompF [b0929] or ompN [b1377] or ompC [b2215] | -
Deoxyguanosine transport via diffusion (extracellular to periplasm) | Deoxyguanosine [extracellular space] <-> Deoxyguanosine [periplasm] | several | - | phoE [b0241] or ompF [b0929] or ompN [b1377] or ompC [b2215] | -
Dihydroxyacetone transport via diffusion (extracellular to periplasm) | Dihydroxyacetone [extracellular space] <-> Dihydroxyacetone [periplasm] | several | - | phoE [b0241] or ompF [b0929] or ompN [b1377] or ompC [b2215] | -
DIMP transport via diffusion (extracellular to periplasm) | DIMP C10H12N4O7P [extracellular space] <-> DIMP C10H12N4O7P [periplasm] | several | - | phoE [b0241] or ompF [b0929] or ompN [b1377] or ompC [b2215] | -
Deoxyinosine transport via diffusion (extracellular to periplasm) | Deoxyinosine [extracellular space] <-> Deoxyinosine [periplasm] | several | - | phoE [b0241] or ompF [b0929] or ompN [b1377] or ompC [b2215] | -
Dimethyl sulfoxide transport via diffusion (extracellular to periplasm) | Dimethyl sulfoxide [extracellular space] <-> Dimethyl sulfoxide [periplasm] | several | - | phoE [b0241] or ompF [b0929] or ompN [b1377] or ompC [b2215] | -
Dimethyl sulfide transport via diffusion (extracellular to periplasm) | Dimethyl sulfide [extracellular space] <-> Dimethyl sulfide [periplasm] | several | - | phoE [b0241] or ompF [b0929] or ompN [b1377] or ompC [b2215] | -
Dopamine transport via diffusion (extracellular to periplasm) | Dopamine [extracellular space] <-> Dopamine [periplasm] | several | - | phoE [b0241] or ompF [b0929] or ompN [b1377] or ompC [b2215] | -
Doxorubicin transport via diffusion (extracellular to periplasm) | Doxorubicin [extracellular space] <-> Doxorubicin [periplasm] | several | - | ompF [b0929] or ompC [b2215] or ompN [b1377] or phoE [b0241] | -
D-serine transport via diffusion (extracellular to periplasm) | D-Serine [extracellular space] <-> D-Serine [periplasm] | several | - | phoE [b0241] or ompF [b0929] or ompN [b1377] or ompC [b2215] | -
DTMP transport via diffusion (extracellular to periplasm) | DTMP [extracellular space] <-> DTMP [periplasm] | several | - | phoE [b0241] or ompF [b0929] or ompN [b1377] or ompC [b2215] | -
DUMP transport via diffusion (extracellular to periplasm) | DUMP [extracellular space] <-> DUMP [periplasm] | several | - | phoE [b0241] or ompF [b0929] or ompN [b1377] or ompC [b2215] | -
D-xylonate transport via diffusion (extracellular) | D-Xylonate [extracellular space] <-> D-Xylonate [periplasm] | several | - | ompN [b1377] or ompF [b0929] or ompC [b2215] | -
D-lactate transport via diffusion (extracellular to periplasm) | D-Lactate [extracellular space] <-> D-Lactate [periplasm] | several | - | phoE [b0241] or ompF [b0929] or ompN [b1377] or ompC [b2215] | -
Ethanolamine transport via diffusion (extracellular) | Ethanolamine [extracellular space] <-> Ethanolamine [periplasm] | several | - | phoE [b0241] or ompF [b0929] or ompN [b1377] or ompC [b2215] | -
Ethanesulfonate transport via diffusion (extracellular to periplasm) | Ethanesulfonate [extracellular space] <-> Ethanesulfonate [periplasm] | several | - | phoE [b0241] or ompF [b0929] or ompN [b1377] or ompC [b2215] | -
Ethanol transport via diffusion (extracellular to periplasm) | Ethanol [extracellular space] <-> Ethanol [periplasm] | several | - | phoE [b0241] or ompF [b0929] or ompN [b1377] or ompC [b2215] | -
Fructose 6-phosphate transport via diffusion (extracellular to periplasm) | D-Fructose 6-phosphate [extracellular space] <-> D-Fructose 6-phosphate [periplasm] | several | - | phoE [b0241] or ompF [b0929] or ompN [b1377] or ompC [b2215] | -
Formaldehyde transport via diffusion (extracellular to periplasm) | Formaldehyde [extracellular space] <-> Formaldehyde [periplasm] | several | - | phoE [b0241] or ompF [b0929] or ompN [b1377] or ompC [b2215] | -
Iron (II) transport via diffusion (extracellular to periplasm) | Fe2+ [extracellular space] <-> Fe2+ [periplasm] | several | - | ompN [b1377] or ompC [b2215] or phoE [b0241] or ompF [b0929] | -
Iron (III) transport via diffusion (extracellular to periplasm) | Fe3+ [extracellular space] <-> Fe3+ [periplasm] | several | - | phoE [b0241] or ompF [b0929] or ompN [b1377] or ompC [b2215] | -
Formate transport via diffusion (extracellular to periplasm) | Formate [extracellular space] <-> Formate [periplasm] | several | - | phoE [b0241] or ompF [b0929] or ompN [b1377] or ompC [b2215] | -
Fructoselysine transporter via diffusion (extracellular) | Fructoselysine [extracellular space] <-> Fructoselysine [periplasm] | several | - | phoE [b0241] or ompF [b0929] or ompN [b1377] or ompC [b2215] | -
D-fructuronate transport via diffusion (extracellular) | D-Fructuronate [extracellular space] <-> D-Fructuronate [periplasm] | several | - | phoE [b0241] or ompF [b0929] or ompN [b1377] or ompC [b2215] | -
D-fructose transport via diffusion (extracellular to periplasm) | D-Fructose [extracellular space] <-> D-Fructose [periplasm] | several | - | phoE [b0241] or ompF [b0929] or ompN [b1377] or ompC [b2215] | -
L-fucose transport via diffusion (extracellular to periplasm) | L-Fucose [extracellular space] <-> L-Fucose [periplasm] | several | - | phoE [b0241] or ompF [b0929] or ompN [b1377] or ompC [b2215] | -
Fumarate transport via diffusion (extracellular to periplasm) | Fumarate [extracellular space] <-> Fumarate [periplasm] | several | - | phoE [b0241] or ompF [b0929] or ompN [b1377] or ompC [b2215] | -
Fusidic acid transport via diffusion (extracellular to periplasm) | Fusidic acid [extracellular space] <-> Fusidic acid [periplasm] | several | - | ompC [b2215] or ompF [b0929] or ompN [b1377] or phoE [b0241] | -
Fluoride transport via diffusion | Fluoride [periplasm] <-> Fluoride [extracellular space] | several | - | phoE [b0241] or ompF [b0929] or ompC [b2215] or ompN [b1377] | -
D-glucose 1-phosphate transport via diffusion | D-Glucose 1-phosphate [extracellular space] <-> D-Glucose 1-phosphate [periplasm] | several | - | phoE [b0241] or ompF [b0929] or ompN [b1377] or ompC [b2215] | -
Glycero-3-phosphocholine transport via diffusion (extracellular to periplasm) | Sn-Glycero-3-phosphocholine [extracellular space] <-> Sn-Glycero-3-phosphocholine [periplasm] | several | - | phoE [b0241] or ompF [b0929] or ompN [b1377] or ompC [b2215] | -
Glycero-3-phosphoethanolamine transport via diffusion (extracellular to periplasm) | Sn-Glycero-3-phosphoethanolamine [extracellular space] <-> Sn-Glycero-3-phosphoethanolamine [periplasm] | several | - | ompF [b0929] or ompN [b1377] or ompC [b2215] or phoE [b0241] | -
Glycerophoglycerol transport via diffusion (extracellular to periplasm) | Glycerophosphoglycerol [extracellular space] <-> Glycerophosphoglycerol [periplasm] | several | - | phoE [b0241] or ompF [b0929] or ompN [b1377] or ompC [b2215] | -
Glycero-3-phospho-1-inositol transport via diffusion (extracellular to periplasm) | Sn-Glycero-3-phospho-1-inositol [extracellular space] <-> Sn-Glycero-3-phospho-1-inositol [periplasm] | several | - | phoE [b0241] or ompF [b0929] or ompN [b1377] or ompC [b2215] | -
Glycerophosphserine transport via diffusion (extracellular to periplasm) | Glycerophosphoserine [extracellular space] <-> Glycerophosphoserine [periplasm] | several | - | phoE [b0241] or ompF [b0929] or ompN [b1377] or ompC [b2215] | -
Glucose 6-phosphate transport via diffusion (extracellular to periplasm) | D-Glucose 6-phosphate [extracellular space] <-> D-Glucose 6-phosphate [periplasm] | several | - | phoE [b0241] or ompF [b0929] or ompN [b1377] or ompC [b2215] | -
D-galactose 1-phosphate transport via diffusion (extracellular to periplasm) | Alpha-D-Galactose 1-phosphate [extracellular space] <-> Alpha-D-Galactose 1-phosphate [periplasm] | several | - | phoE [b0241] or ompF [b0929] or ompN [b1377] or ompC [b2215] | -
Beta D-galactose transport via diffusion (extracellular to periplasm) | Beta D-Galactose [extracellular space] <-> Beta D-Galactose [periplasm] | several | - | ompC [b2215] or phoE [b0241] or ompF [b0929] or ompN [b1377] | -
L-galactonate transport via diffusion (extracellular to periplasm) | L-Galactonate [extracellular space] <-> L-Galactonate [periplasm] | several | - | ompC [b2215] or ompN [b1377] or ompF [b0929] or phoE [b0241] | -
D-galactonate transport via diffusion (extracellular to periplasm) | D-Galactonate [extracellular space] <-> D-Galactonate [periplasm] | several | - | phoE [b0241] or ompF [b0929] or ompN [b1377] or ompC [b2215] | -
D-galactarte transport via diffusion (extracellular to periplasm) | D-Galactarate [extracellular space] <-> D-Galactarate [periplasm] | several | - | phoE [b0241] or ompF [b0929] or ompN [b1377] or ompC [b2215] | -
Galactitol transport via diffusion (extracellular to periplasm) | Galactitol [extracellular space] <-> Galactitol [periplasm] | several | - | phoE [b0241] or ompF [b0929] or ompN [b1377] or ompC [b2215] | -
D-galacturonate transport via diffusion (extracellular to periplasm) | D-Galacturonate [extracellular space] <-> D-Galacturonate [periplasm] | several | - | phoE [b0241] or ompF [b0929] or ompN [b1377] or ompC [b2215] | -
D-galactose transport via diffusion (extracellular to periplasm) | D-Galactose [extracellular space] <-> D-Galactose [periplasm] | several | - | phoE [b0241] or ompF [b0929] or ompN [b1377] or ompC [b2215] | -
D-glucosamine 6-phosphate transport via diffusion (extracellular to periplasm) | D-Glucosamine 6-phosphate [extracellular space] <-> D-Glucosamine 6-phosphate [periplasm] | several | - | phoE [b0241] or ompF [b0929] or ompN [b1377] or ompC [b2215] | -
D-glucosamine transport via diffusion (extracellular to periplasm) | D-Glucosamine [extracellular space] <-> D-Glucosamine [periplasm] | several | - | phoE [b0241] or ompF [b0929] or ompN [b1377] or ompC [b2215] | -
Gamma-butyrobetaine transport via diffusion (extracellular to periplasm) | Gamma-butyrobetaine [extracellular space] <-> Gamma-butyrobetaine [periplasm] | several | - | phoE [b0241] or ompF [b0929] or ompN [b1377] or ompC [b2215] | -
GDP transport via diffusion (extracellular to periplasm) | GDP [extracellular space] <-> GDP [periplasm] | several | - | ompF [b0929] or ompN [b1377] or ompC [b2215] or phoE [b0241] | -
D-gluconate transport via diffusion (extracellular to periplasm) | D-Gluconate [extracellular space] <-> D-Gluconate [periplasm] | several | - | phoE [b0241] or ompF [b0929] or ompN [b1377] or ompC [b2215] | -
D-glucarate transport via diffusion (extracellular to periplasm) | D-Glucarate [extracellular space] <-> D-Glucarate [periplasm] | several | - | phoE [b0241] or ompF [b0929] or ompN [b1377] or ompC [b2215] | -
D-glucuronate 1-phosphate transport via diffusion (extracellular to periplasm) | D-Glucuronate 1-phosphate [extracellular space] <-> D-Glucuronate 1-phosphate [periplasm] | several | - | phoE [b0241] or ompF [b0929] or ompN [b1377] or ompC [b2215] | -
D-glucuronat transport via diffusion (extracellular to periplasm) | D-Glucuronate [extracellular space] <-> D-Glucuronate [periplasm] | several | - | phoE [b0241] or ompF [b0929] or ompN [b1377] or ompC [b2215] | -
Glucose transport via diffusion (extracellular to periplasm) | D-Glucose [extracellular space] -> D-Glucose [periplasm] | several | - | lamB [b4036] | -
L-glutamine transport via diffusion (extracellular to periplasm) | L-Glutamine [extracellular space] <-> L-Glutamine [periplasm] | several | - | ompF [b0929] or ompN [b1377] or ompC [b2215] or phoE [b0241] | -
L-glutamate transport via diffusion (extracellular to periplasm) | L-Glutamate [extracellular space] <-> L-Glutamate [periplasm] | several | - | phoE [b0241] or ompF [b0929] or ompN [b1377] or ompC [b2215] | -
Glyceraldehyde transport via diffusion (extracellular to periplasm) | D-Glyceraldehyde [extracellular space] <-> D-Glyceraldehyde [periplasm] | several | - | phoE [b0241] or ompF [b0929] or ompN [b1377] or ompC [b2215] | -
Glycine betaine transport via diffusion (extracellular to periplasm) | Glycine betaine [extracellular space] <-> Glycine betaine [periplasm] | several | - | phoE [b0241] or ompF [b0929] or ompN [b1377] or ompC [b2215] | -

Subsystem: Transport, Outer Membrane Porin